# Sulfur Metabolism (SMP0436387)

Organism: Escherichia coli str. K-12 substr. MG1655
Category: Metabolite Pathway / Metabolic

## Description
The sulfur metabolism pathway starts in three possible ways. The first is the uptake of sulfate through an active transport reaction via a sulfate transport system containing an ATP-binding protein which hydrolyses ATP. Sulfate is converted by the sulfate adenylyltransferase enzymatic complex to adenosine phosphosulfate through the addition of adenine from a molecule of ATP, along with one phosphate group. Adenosine phosphosulfate is further converted to phoaphoadenosine phosphosulfate through an ATP hydrolysis and dehydrogenation reaction by the adenylyl-sulfate kinase. Phoaphoadenosine phosphosulfate is finally dehydrogenated and converted to sulfite by phosphoadenosine phosphosulfate reductase. This reaction requires magnesium, and adenosine 3',5'-diphosphate is the bi-product. A thioredoxin is also oxidized. Sulfite can also be produced from the dehydrogenation of cyanide along with the conversion of thiosulfate to thiocyanate by the thiosulfate sulfurtransferase enzymatic complex. Sulfite next undergoes a series of reactions that lead to the production of pyruvic acid, which is a precursor for pathways such as gluconeogenesis. The first reaction in this series is the conversion of sulfite to hydrogen sulfide through hygrogenation and the deoxygenation of sulfite to form a water molecule. The reaction is catalyzed by the sulfite reductase [NADPH] flavoprotein alpha and beta components. Siroheme, 4Fe-4S, flavin mononucleotide, and FAD function as cofactors or prosthetic groups. Hydrogen sulfide next undergoes dehydrogenation in a reversible reaction to form L-Cysteine and acetic acid, via the cysteine synthase complex and the coenzyme pyridoxal 5'-phosphate. L-Cysteine is dehydrogenated and converted to 2-aminoacrylic acid (a bronsted acid) and hydrogen sulfide(which may be reused) by a larger enzymatic complex composed of cysteine synthase A/B, protein malY, cystathionine-β-lyase, and tryptophanase, along with the coenzyme pyridoxal 5'-phosphate. 2-aminoacrylic acid isomerizes to 2-iminopropanoate, which along with a water molecule and a hydrogen ion is lastly converted to pyruvic acid and ammonium in a spontaneous fashion. The second possible initial starting point for sulfur metabolism is the import of taurine(an alternate sulfur source) into the cytoplasm via the taurine ABC transporter complex. Taurine, oxoglutaric acid, and oxygen are converted to sulfite by the alpha-ketoglutarate-dependent taurine dioxygenase. Carbon dioxide, succinic acid, and aminoacetaldehyde are bi-products of this reaction. Sulfite next enters pyruvic acid synthesis as already described. The third variant of sulfur metabolism starts with the import of an alkyl sulfate into the cytoplasm via an aliphatic sulfonate ABC transporter complex which hydrolyses ATP. The alkyl sulfate is dehydrogenated and along with oxygen is converted to sulfite and an aldehyde by the FMNH2-dependent alkanesulfonate monooxygenase enzyme. Water and flavin mononucleotide(which is used in a subsequent reaction as a prosthetic group) are also produced. Sulfite is next converted to pyruvic acid by the process already described.

## References
PMID 2185135, PMID 1316900, PMID 9278503, PMID 16738553, PMID 1332767, PMID 10506196, PMID 8905232, PMID 8955387, PMID 3045764, PMID 1712397, PMID 9097039, PMID 14672665